One subsystem of AGORA2 Bacteroides nov ERR2221405, a genome-scale metabolic model of Bacteroides nov ERR2221405, version 2.01: 12 reactions and 18 genes.

1. Carbamoyl-Phosphate Synthase (Glutamine-Hydrolysing), EC 6.3.5.5
   2 ATP + L-glutamine + H2O + Bicarbonate → 2 ADP + Carbamoyl phosphate + L-glutamate + 2 H+ + phosphate  (cytosol)
   Genes: (ERR2221405.contigs.RAST.CDS.3871 or ERR2221405.contigs.RAST.CDS.197) and ERR2221405.contigs.RAST.CDS.198

2. aspartate carbamoyltransferase, EC 2.1.3.2
   L-aspartate + Carbamoyl phosphate → N-Carbamoyl-L-aspartate + H+ + phosphate  (cytosol)
   Genes: ERR2221405.contigs.RAST.CDS.2136 or ERR2221405.contigs.RAST.CDS.2137

3. Dihydroorotase, EC 3.5.2.3
   (S)-dihydroorotate + H2O ⇌ N-Carbamoyl-L-aspartate + H+  (cytosol)
   Genes: ERR2221405.contigs.RAST.CDS.3369

4. CTP Synthase (Glutamine), EC 6.3.4.2
   ATP + L-glutamine + H2O + UTP → ADP + CTP + L-glutamate + 2 H+ + phosphate  (cytosol)
   Genes: ERR2221405.contigs.RAST.CDS.146

5. dihydoorotic acid dehydrogenase (quinone8), EC 1.3.5.2
   (S)-dihydroorotate + Ubiquinone-8 → Orotate + Ubiquinol-8  (cytosol)
   Genes: ERR2221405.contigs.RAST.CDS.3108 and ERR2221405.contigs.RAST.CDS.3109

6. Orotidine-5-phosphate pyrophosphate phosphoribosyltransferase, EC 2.4.2.10
   Orotate + 5-Phospho-alpha-D-ribose 1-diphosphate → Orotidine 5-phosphate + Diphosphate  (cytosol)
   Genes: ERR2221405.contigs.RAST.CDS.4284

7. Orotidine-5-Phosphate Decarboxylase, EC 4.1.1.23
   H+ + Orotidine 5-phosphate → CO2 + UMP  (cytosol)
   Genes: ERR2221405.contigs.RAST.CDS.3963

8. dihydroorotic acid (menaquinone-8), EC 1.3.5.2
   (S)-dihydroorotate + Menaquinone 8 → Menaquinol 8 + Orotate  (cytosol)
   Genes: ERR2221405.contigs.RAST.CDS.3108 and ERR2221405.contigs.RAST.CDS.3109

9. Uridine Kinase (ATP:Uridine), EC 2.7.1.213, 2.7.1.48
   ATP + Uridine → ADP + H+ + UMP  (cytosol)
   Genes: ERR2221405.contigs.RAST.CDS.1253 or ERR2221405.contigs.RAST.CDS.3421

10. uridine kinase (GTP:Uridine), EC 2.7.1.48
   GTP + Uridine → GDP + H+ + UMP  (cytosol)
   Genes: ERR2221405.contigs.RAST.CDS.3421 or ERR2221405.contigs.RAST.CDS.1253

11. uridine kinase (ITP:Uridine), EC 2.7.1.48
   ITP(3-) + Uridine → H+ + IDP(3-) + UMP  (cytosol)
   Genes: ERR2221405.contigs.RAST.CDS.3421 or ERR2221405.contigs.RAST.CDS.1253

12. yUMP synthetase, EC 4.2.1.70
   alpha-D-Ribose 5-phosphate + uracil ⇌ H2O + Pseudouridine 5-phosphate  (cytosol)
   Genes: (ERR2221405.contigs.RAST.CDS.3980 and ERR2221405.contigs.RAST.CDS.793) or (ERR2221405.contigs.RAST.CDS.4303 and unknown gene and ERR2221405.contigs.RAST.CDS.3866 and ERR2221405.contigs.RAST.CDS.2502 and unknown genes

Subsystem: Pyrimidine synthesis